A KEGG organism pathway
Organism: Endosymbiont of Acanthamoeba sp. UWC8 (Prokaryotes > Bacteria > Alphaproteobacteria > unclassified Holosporaceae)
Genes are placed on KEGG's reference pathway by orthology. The organism may not use every step.

## Reactions
* Propanoyl-CoA => (S)-Methylmalonyl-CoA. ATP + Propanoyl-CoA + HCO3- <=> ADP + Orthophosphate + (S)-Methylmalonyl-CoA (R01859, EC 6.4.1.3). Catalysed by propionyl-CoA carboxylase alpha subunit: I862_00410; propionyl-CoA carboxylase beta subunit: I862_00615.
* (Z)-But-2-ene-1,2,3-tricarboxylate <=> (2S,3R)-3-Hydroxybutane-1,2,3-tricarboxylate. (2S,3R)-3-Hydroxybutane-1,2,3-tricarboxylate <=> (Z)-But-2-ene-1,2,3-tricarboxylate + H2O (R04425, EC 4.2.1.99). Catalysed by aconitate hydratase A / 2-methylisocitrate dehydratase: I862_01050.
* Enzyme N6-(dihydrolipoyl)lysine => Enzyme N6-(lipoyl)lysine. Enzyme N6-(dihydrolipoyl)lysine + NAD+ <=> Enzyme N6-(lipoyl)lysine + NADH + H+ (R07618, EC 1.8.1.4). Catalysed by dihydrolipoyl dehydrogenase: I862_00755, I862_05115.
* Succinate <=> Succinyl-CoA. ATP + Succinate + CoA <=> ADP + Orthophosphate + Succinyl-CoA (R00405, EC 6.2.1.5). Catalysed by succinyl-CoA synthetase alpha subunit: I862_01915; succinyl-CoA synthetase beta subunit: I862_01910.

The pathway described above: Propanoate metabolism - Endosymbiont of Acanthamoeba sp. UWC8
KEGG pathway eaa00640
Class: Metabolism > Carbohydrate metabolism
